One subsystem of Klebsiella_variicola_Metacyc (JunGeng/Microbiota-D3), a genome-scale metabolic model of Klebsiella variicola: 14 reactions and 13 genes.

1. cobalt-precorrin-3 (C17)-methyltransferase;cobalt-precorrin 3 methyltransferase
   cobalt-precorrin-3 + S-Adenosyl-L-methionine => S-adenosyl-L-homocysteine + cobalt-precorrin-4  (system)
   Genes: WP_008806290.1

2. cobalt precorrin-4 (C11)-methyltransferase, EC 2.1.1.271
   cobalt-precorrin-4 + S-Adenosyl-L-methionine => S-adenosyl-L-homocysteine + cobalt-precorrin-5A + H+  (system)
   Genes: WP_004149602.1
   Evidence: PMID 9665173

3. cobalt-precorrin 5A hydrolase, EC 3.7.1.12
   cobalt-precorrin-5A + H2O => acetaldehyde + cobalt-precorrin-5B + H+  (system)
   Genes: WP_040968842.1

4. cobalt-precorrin-5B (C1)-methyltransferase, EC 2.1.1.195
   cobalt-precorrin-5B + S-Adenosyl-L-methionine => S-adenosyl-L-homocysteine + cobalt-precorrin-6A  (system)
   Genes: WP_040968843.1

5. cobalt-precorrin-6A reductase, EC 1.3.1.106
   cobalt-precorrin-6A + NADH => cobalt-precorrin-6B + NAD+  (system)
   Genes: WP_012540688.1

6. cobalt-precorrin-6B (C15)-methyltransferase [decarboxylating], EC 2.1.1.196
   cobalt-precorrin-6B + H+ + S-Adenosyl-L-methionine => S-adenosyl-L-homocysteine + CO2 + cobalt-precorrin-7  (system)
   Genes: WP_016161750.1

7. cobalt-precorrin-7 (C5)-methyltransferase, EC 2.1.1.289
   cobalt-precorrin-7 + S-Adenosyl-L-methionine => S-adenosyl-L-homocysteine + cobalt-precorrin-8  (system)
   Genes: WP_023340677.1

8. cobalt-precorrin-8 methylmutase, EC 5.4.99.60
   cobalt-precorrin-8 => cobyrinate + H+  (system)
   Genes: WP_002915711.1

9. cobyrinate a,c-diamide synthase;cobyrinate A,C-diamide synthase, EC 6.3.5.11
   2 ATP + cobyrinate + 2 L-glutamine + 2 H2O => 2 ADP + cob(II)yrinate a,c-diamide + 2 L-glutamate + 2 H+ + 2 phosphate  (system)
   Genes: WP_040968844.1

10. uroporphyrinogen-III C-methyltransferase;uroporphyrin-III (C2)-methyltransferase;S-adenosyl-L-methionine:uroporphyrinogen-III C-methyltransferase;uroporphyrinogen-III (C2)-methyltransferase
   S-Adenosyl-L-methionine + uroporphyrinogen-III => S-adenosyl-L-homocysteine + precorrin-1 + H+  (system)
   Genes: WP_012540419.1 or WP_012967339.1

11. uroporphyrinogen-III (C7)-methyltransferase;uroporphyrin-III (C7)-methyltransferase;precorrin-1 C-methyltransferase;S-adenosyl-L-methionine:precorrin-1 C-methyltransferase
   precorrin-1 + S-Adenosyl-L-methionine => S-adenosyl-L-homocysteine + precorrin-2  (system)
   Genes: WP_012540419.1 or WP_012967339.1

12. precorrin-2 dehydrogenase, EC 1.3.1.76
   precorrin-2 + NAD+ => NADH + 2 H+ + sirohydrochlorin  (system)
   Genes: WP_012540419.1 or WP_012967339.1

13. sirohydrochlorin cobaltochelatase, EC 4.99.1.3
   Co2+ + sirohydrochlorin => cobalt-sirohydrochlorin + 2 H+  (system)
   Genes: WP_008806288.1

14. cobalt-sirohydrochlorin (C20)-methyltransferase, EC 2.1.1.151
   cobalt-sirohydrochlorin + S-Adenosyl-L-methionine => S-adenosyl-L-homocysteine + cobalt-factor III + H+  (system)
   Genes: WP_012540689.1

Genes: WP_012540419.1, WP_012967339.1, WP_008806288.1, WP_040968844.1, WP_002915711.1, WP_023340677.1, WP_016161750.1, WP_012540688.1, WP_040968843.1, WP_040968842.1, WP_004149602.1, WP_008806290.1, WP_012540689.1

Subsystem: cob(II)yrinate a,c-diamide biosynthesis I (early cobalt insertion)